SRR9220490.asm1 (Gibbons-Lab/2021_microbiome_course_data): Lysine metabolism
Organism: an organism or community that the file does not name
11 reactions and 11 genes.
The model file names no subsystems; reactions are grouped by the subsystem or pathway that their identifiers have in BiGG, VMH, KEGG or MetaCyc, so a group may be only a fragment of its pathway.

1. 5-aminopentanoate:2-oxoglutarate aminotransferase, EC 2.6.1.48
   5-Aminopentanoate + 2-Oxoglutarate <-> L-Glutamate + 5-Oxopentanoate  (cytosol)
   Genes: k141_45_8

2. Glutarate-semialdehyde:NAD+ oxidoreductase, EC 1.2.1.20
   H2O + NAD+ + 5-Oxopentanoate <-> Glutarate + 2 H+ + NADH  (cytosol)
   Genes: k141_106_161 or k141_45_7

3. Glutaryl-CoA synthetase, EC 6.2.1.6
   ATP + CoA + Glutarate -> ADP + Glutaryl-CoA mitochondria + Phosphate  (cytosol)
   Genes: k141_82_30

4. Glutaryl CoAdihydrolipoamide S succinyltransferase, EC 2.3.1.61
   S-Glutaryldihydrolipoamide + CoA <-> Dihydrolipoamide + Glutaryl-CoA mitochondria  (cytosol)
   Genes: k141_82_32 or k141_82_33

5. Glutaryl-CoA dehydrogenase (citosol), EC 1.3.8.6, 1.3.99.7
   FAD + Glutaryl-CoA mitochondria + H+ -> Crotonoyl-CoA + CO2 + FADH2  (cytosol)
   Genes: k141_83_113

6. Glutarate hydroxylase
   2-Oxoglutarate + Glutarate + O2 -> (S)-2-Hydroxyglutarate + CO2 + Succinate  (cytosol)
   Genes: k141_45_5

7. Lysine racemase, EC 5.1.1.5, 5.1.1.9
   L-Lysine <-> D-Lysine  (cytosol)
   Genes: k141_159_86

8. D Amino acid dehydrogenase
   FAD + H2O + D-Lysine -> 6-Amino-2-oxohexanoate + FADH2 + Ammonium  (cytosol)
   Genes: k141_70_4

9. D Lysine2 oxoglutarate aminotransferase
   2-Oxoglutarate + D-Lysine <-> 6-Amino-2-oxohexanoate + D-Glutamate  (cytosol)
   Genes: k141_159_85

10. D Lysinepyruvate aminotransferase
   D-Lysine + Pyruvate <-> 6-Amino-2-oxohexanoate + D-Alanine  (cytosol)
   Genes: k141_159_85

11. 2 Oxoadipatelipoamde 2 oxidoreductase decarboxylating and acceptor succinylating, EC 1.2.4.2
   2 Oxoadipate + H+ + Lipoamide -> S-Glutaryldihydrolipoamide + CO2  (cytosol)
   Genes: k141_82_32